764299.3 (emmamglass/ProbioticsAndWomensHealth): Glutathione metabolism
Organism: Streptococcus ictaluri 707-05
6 reactions and 8 genes.
The model file names no subsystems; reactions are grouped by the subsystem or pathway that their identifiers have in BiGG, VMH, KEGG or MetaCyc, so a group may be only a fragment of its pathway.
The model names genes by KEGG entries, such as dat:HRM2_06250. These are probably homologs, not this organism's own genes.

1. S-adenosylmethioninamine:cadaverine 3-aminopropyltransferase, EC 2.5.1.16
   Cadaverine + S-Adenosylmethioninamine <-> Aminopropylcadaverine + H+ + 5-Methylthioadenosine  (cytosol)
   Genes: dat:HRM2_06250

2. Cytosol Aminopeptidase, EC 3.4.11.1, 3.4.11.2, 3.4.11.23
   R-S-Cysteinylglycine + H2O <-> R-S-Alanine + Glycine  (cytosol)
   Genes: sda:GGS_1014 or sez:Sez_0917 or sdq:SDSE167_1162

3. L-cysteinylglycine dipeptidase, EC 3.4.11.1, 3.4.11.2, 3.4.11.23
   Cys-Gly + H2O <-> Glycine + L-Cysteine  (cytosol)
   Genes: sda:GGS_1014 or sez:Sez_0917 or sdq:SDSE167_1162

4. Gamma-Glutamylcysteine Synthetase, EC 6.3.2.2
   ATP + L-Glutamate + L-Cysteine -> gamma-Glutamylcysteine + ADP + Phosphate + H+  (cytosol)
   Genes: sub:SUB0146

5. GLUTATHIONE PEROXIDASE 6, EC 1.11.1.9
   H2O2 + 2 GSH -> 2 H2O + Oxidized glutathione  (cytosol)
   Genes: carh:EGY05_09900

6. Glutathione Reductase (Nadph), EC 1.6.4.2, 1.8.1.7
   NADPH + H+ + Oxidized glutathione <-> NADP + 2 GSH  (cytosol)
   Genes: sub:SUB0719 or sda:GGS_0749